One subsystem of ARA (lmarmiesse/TIMViz), a genome-scale metabolic model of Arabidopsis thaliana: 3 reactions and 14 genes.

reaction | equation | compartment | EC | gene rule | PMID
1.11.1.12-RXN | 2 glutathione + a lipid hydroperoxide -> 2 H2O + a lipid + glutathione disulfide | cytosol | 1.11.1.12 | GPX2 or GPX3 or GPX1 or GPX5 or GPX4 or GPX7 or GQT-2179 or GPX6 | -
GLUTATHIONE-REDUCT-NADPH-RXN | H+ + NADPH + glutathione disulfide -> 2 glutathione + NADP+ | cytosol | 1.8.1.7 | GR1 or GQT-557 or GQT-556 or GR or GR1 or GQT-557 or GQT-556 or GR | -
GLUTATHIONE-PEROXIDASE-RXN | hydrogen peroxide + 2 glutathione -> 2 H2O + glutathione disulfide | cytosol | 1.11.1.9 | GPX8 or GSTF9 or GPX6 | -

Subsystem: glutathione redox reactions I